Tyrosine metabolism in Acidithiobacillus ferrooxidans (strain ATCC 53993)
Subsystem of Path2Models BMID000000140421, a genome-scale metabolic model of Acidithiobacillus ferrooxidans (strain ATCC 53993). It holds 13 reactions and 9 genes.
The model assigns no subsystems; reactions are grouped by the KEGG pathway of their KEGG reaction, so a group may be only a fragment of its pathway. Arrows are two-way because the pipeline did not curate directions.

reaction | equation | compartment | EC | gene rule | PMID
MNXR4910_i: Succinate-semialdehyde:NADP+ oxidoreductase | 2 H(+) + succinate(2-) + NADPH <=> 4-oxobutanoate + H2O + NADP(+) | intracellular | 1.2.1.16, 1.2.1.79 | Lferr_1262 | -
MNXR4909_i: Succinate-semialdehyde:NAD+ oxidoreductase | 2 H(+) + NADH(2-) + succinate(2-) <=> 4-oxobutanoate + H2O + NAD(+) | intracellular | 1.2.1.16, 1.2.1.24 | Lferr_1262 | -
MNXR111_i: 3,4-dihydroxyphenylethyleneglycol:NAD+ oxidoreductase | 3,4-dihydroxyphenylethyleneglycol + NAD(+) <=> H(+) + NADH(2-) + 3,4-dihydroxymandelaldehyde | intracellular | 1.1.1.1 | Lferr_0845 or Lferr_1744 | -
MNXR117_i: 3,4-Dihydroxymandelaldehyde:NAD+ oxidoreductase | H(+) + H(+) + NADH(2-) + 3,4-dihydroxymandelate <=> 3,4-dihydroxymandelaldehyde + H2O + NAD(+) | intracellular | 1.2.1.3, 1.2.1.5 | MetaCyc_GHE0_1824_MONOMER | -
MNXR115_i: 3,4-Dihydroxyphenylacetaldehyde:NAD+ oxidoreductase | 2 H(+) + NADH(2-) + (3,4-dihydroxyphenyl)acetate <=> 3,4-dihydroxyphenylacetaldehyde + H2O + NAD(+) | intracellular | 1.2.1.29, 1.2.1.3, 1.2.1.5 | MetaCyc_GHE0_1824_MONOMER | -
MNXR177_i: 3-Methoxy-4-hydroxyphenylglycolaldehyde:NAD+ oxidoreductase | 2 H(+) + NADH(2-) + vanillylmandelate <=> 3-methoxy-4-hydroxyphenylglycolaldehyde + H2O + NAD(+) | intracellular | 1.2.1.3, 1.2.1.5 | MetaCyc_GHE0_1824_MONOMER | -
MNXR32524_i: L-tyrosine:2-oxoglutarate aminotransferase | 2-oxoglutarate + L-tyrosine zwitterion <=> 3-(4-hydroxyphenyl)pyruvate + L-glutamate | intracellular | 2.6.1.1, 2.6.1.5, 2.6.1.57, 2.6.1.9 | Lferr_1687 or Lferr_1020 or Lferr_2651 or MetaCyc_GHE0_1719_MONOMER | -
MNXR14134_i: L-Tyrosine:oxygen oxidoreductase (deaminating) | H(+) + H2O + dioxygen + L-tyrosine zwitterion <=> H(+) + NH4(+) + 3-(4-hydroxyphenyl)pyruvate + hydrogen peroxide | intracellular | 1.4.3.2 | Lferr_1020 or Lferr_1687 or Lferr_2651 | -
MNXR18726_i: L-tyrosine:pyruvate aminotransferase | pyruvate + L-tyrosine zwitterion <=> 3-(4-hydroxyphenyl)pyruvate + L-alanine zwitterion | intracellular | 2.6.1.58 | Lferr_1020 or Lferr_1687 or Lferr_2651 | -
MNXR120_i: 4-Hydroxyphenylpyruvate:oxygen oxidoreductase (hydroxylating,decarboxylating) | CO(2) + homogentisate <=> 3-(4-hydroxyphenyl)pyruvate + dioxygen | intracellular | 1.13.11.27 | - | -
MNXR2959_i: Homogentisate:oxygen 1,2-oxidoreductase (decyclizing) | H(+) + 4-maleylacetoacetate <=> homogentisate + dioxygen | intracellular | 1.13.11.5 | - | -
MNXR3379_i: 4-Maleylacetoacetate cis-trans-isomerase | 4-maleylacetoacetate <=> 4-fumarylacetoacetate(2-) | intracellular | 5.2.1.2 | - | -
MNXR2339_i: 4-fumarylacetoacetate fumarylhydrolase | H2O + 4-fumarylacetoacetate(2-) <=> H(+) + acetoacetate + fumarate(2-) | intracellular | 3.7.1.2 | MetaCyc_GHE0_1212_MONOMER | -